Terpenoid backbone biosynthesis in Streptococcus pyogenes serotype M12 (strain MGAS9429)
Subsystem of Path2Models BMID000000140407, a genome-scale metabolic model of Streptococcus pyogenes serotype M12 (strain MGAS9429). It holds 14 reactions and 25 genes.
The model assigns no subsystems; reactions are grouped by the KEGG pathway of their KEGG reaction, so a group may be only a fragment of its pathway. Arrows are two-way because the pipeline did not curate directions.

1. acetyl-CoA:acetoacetyl-CoA C-acetyltransferase (thioester-hydrolysing, carboxymethyl-forming) (MNXR2982_i), EC 2.3.3.10, 4.1.3.5
   H(+) + CoA + (3S)-3-hydroxy-3-methylglutaryl-CoA(5-) ⇌ acetoacetyl-CoA(4-) + H2O + acetyl-CoA(4-)  (intracellular)
   Genes: MGAS9429_Spy0743
   KEGG R01978

2. Acetyl-CoA:acetyl-CoA C-acetyltransferase (MNXR341_i), EC 2.3.1.16, 2.3.1.9
   CoA + acetoacetyl-CoA(4-) ⇌ 2 acetyl-CoA(4-)  (intracellular)
   Genes: MGAS9429_Spy0121 or MGAS9429_Spy0431 or MGAS9429_Spy1339
   KEGG R00238

3. ATP:4-(Cytidine 5'-diphospho)-2-C-methyl-D-erythritol 2-phosphotransferase (MNXR1102_i), EC 2.7.1.148
   H(+) + 4-CDP-2-C-methyl-D-erythritol 2-phosphate + ADP ⇌ 4-CDP-2-C-methyl-D-erythritol(2-) + ATP  (intracellular)
   Genes: MGAS9429_Spy0074 or MGAS9429_Spy0075 or MGAS9429_Spy0076 or MetaCyc_GHLY_124_MONOMER or MetaCyc_GHLY_125_MONOMER or MetaCyc_GHLY_126_MONOMER
   KEGG R05634

4. (R)-Mevalonate:NAD+ oxidoreductase (CoA-acetylating) (MNXR14942_i), EC 1.1.1.88
   2 H(+) + 2 NADH(2-) + (3S)-3-hydroxy-3-methylglutaryl-CoA(5-) ⇌ CoA + (R)-mevalonate + 2 NAD(+)  (intracellular)
   Genes: MGAS9429_Spy0742
   KEGG R02081

5. ATP:(R)-mevalonate 5-phosphotransferase (MNXR3507_i), EC 2.7.1.36
   H(+) + (R)-5-phosphonatomevalonate(3-) + ADP ⇌ ATP + (R)-mevalonate  (intracellular)
   Genes: MGAS9429_Spy0737 or MetaCyc_GHLY_794_MONOMER
   KEGG R02245

6. (R)-Mevalonate:NADP+ oxidoreductase (CoA acylating) (MNXR2981_i), EC 1.1.1.34
   2 H(+) + (3S)-3-hydroxy-3-methylglutaryl-CoA(5-) + 2 NADPH ⇌ CoA + (R)-mevalonate + 2 NADP(+)  (intracellular)
   Genes: MGAS9429_Spy0742 or MetaCyc_GHLY_799_MONOMER
   KEGG R02082

7. Isopentenyl-diphosphate delta3-delta2-isomerase (MNXR55657_i), EC 5.3.3.2
   Dimethylallyl diphosphate ⇌ Isopentenyl diphosphate  (intracellular)
   Genes: MGAS9429_Spy0740 or MetaCyc_GHLY_797_MONOMER
   KEGG R01123

8. ATP:(R)-5-diphosphomevalonate carboxy-lyase (adding ATP; isopentenyl-diphosphate-forming) (MNXR55296_i), EC 4.1.1.33
   H(+) + CO(2) + ADP + Isopentenyl diphosphate + phosphate ⇌ ATP + (R)-Mevalonate-5-diphosphate  (intracellular)
   Genes: MGAS9429_Spy0738 or MetaCyc_GHLY_795_MONOMER
   KEGG R01121

9. ATP:(R)-5-phosphomevalonate phosphotransferase (MNXR55839_i), EC 2.7.4.2
   (R)-Mevalonate-5-diphosphate + ADP ⇌ H(+) + ATP + (R)-5-phosphonatomevalonate(3-)  (intracellular)
   Genes: MGAS9429_Spy0739 or MetaCyc_GHLY_796_MONOMER
   KEGG R03245

10. GPPSYN-RXN (MNXR55238_i), EC 2.5.1.1, 2.5.1.10, 2.5.1.29
   Dimethylallyl diphosphate + Isopentenyl diphosphate ⇌ Geranyl diphosphate + diphosphate(3-)  (intracellular)
   Genes: MGAS9429_Spy1225 or MetaCyc_GHLY_1284_MONOMER
   KEGG R01658

11. Geranyl-diphosphate:isopentenyl-diphosphate geranyltrans-transferase (MNXR55607_i), EC 2.5.1.1, 2.5.1.10, 2.5.1.29
   Geranyl diphosphate + Isopentenyl diphosphate ⇌ diphosphate(3-) + Farnesyl diphosphate  (intracellular)
   Genes: MGAS9429_Spy1225 or MetaCyc_GHLY_1284_MONOMER
   KEGG R02003

12. (2E,6E)-farnesyl-diphosphate:isopentenyl-diphosphate cistransferase (adding 8 isopentenyl units) (MNXR55990_i), EC 2.5.1.31
   Farnesyl diphosphate + 8 Isopentenyl diphosphate ⇌ 8 diphosphate(3-) + Undecaprenyl diphosphate  (intracellular)
   Genes: MGAS9429_Spy1677 or MetaCyc_GHLY_1756_MONOMER
   KEGG R06447

13. trans,trans-Farnesyl-diphosphate:isopentenyl-diphosphate farnesyltranstransferase (MNXR55435_i), EC 2.5.1.29
   Farnesyl diphosphate + Isopentenyl diphosphate ⇌ diphosphate(3-) + Geranylgeranyl diphosphate  (intracellular)
   Genes: MGAS9429_Spy1225
   KEGG R02061

14. 1-Deoxy-D-xylulose-5-phosphate pyruvate-lyase (carboxylating) (MNXR1819_i), EC 2.2.1.7
   H(+) + pyruvate + D-glyceraldehyde 3-phosphate ⇌ CO(2) + 1-deoxy-D-xylulose 5-phosphate(2-)  (intracellular)
   Genes: MetaCyc_GHLY_926_MONOMER
   KEGG R05636